# One carbon pool by folate - Marinobacter sp. CA1
KEGG pathway maca00670
Organism: Marinobacter sp. CA1 (Prokaryotes > Bacteria > other Gammaproteobacteria > Marinobacter)
Derived from the reference map by orthology, which does not show that the pathway is active here.
Only part of this genome's gene assignments is listed here.
Class: Metabolism > Metabolism of cofactors and vitamins

## C1-unit interconversion, prokaryotes (module M00140, complete in this genome)
1) Tetrahydrofolate <=> 5,10-Methylenetetrahydrofolate. 5,10-Methylenetetrahydrofolate + Glycine + H2O <=> Tetrahydrofolate + L-Serine (R00945, EC 2.1.2.1). Catalysed by glycine hydroxymethyltransferase: J2887_00985.
2) 5,10-Methylenetetrahydrofolate <=> 5,10-Methenyltetrahydrofolate. 5,10-Methylenetetrahydrofolate + NADP+ <=> 5,10-Methenyltetrahydrofolate + NADPH (R01220, EC 1.5.1.5). Catalysed by methylenetetrahydrofolate dehydrogenase (NADP+) / methenyltetrahydrofolate cyclohydrolase: folD (J2887_11395).
3) 5,10-Methenyltetrahydrofolate <=> 10-Formyltetrahydrofolate. 5,10-Methenyltetrahydrofolate + H2O <=> 10-Formyltetrahydrofolate + H+ (R01655, EC 3.5.4.9). Catalysed by methylenetetrahydrofolate dehydrogenase (NADP+) / methenyltetrahydrofolate cyclohydrolase: folD.
4) 10-Formyltetrahydrofolate <=> Tetrahydrofolate. Tetrahydrofolate + Formate + ATP <=> ADP + Orthophosphate + 10-Formyltetrahydrofolate (R00943, EC 6.3.4.3). Catalysed by formate--tetrahydrofolate ligase: J2887_16360.

## Betaine biosynthesis, choline => betaine (module M00555, complete in this genome)
1) Choline => Betaine aldehyde. Choline + Acceptor <=> Betaine aldehyde + Reduced acceptor (R01025, EC 1.1.99.1). Catalysed by choline dehydrogenase: betA (J2887_21170).
2) Betaine aldehyde => Betaine. Betaine aldehyde + NAD+ + H2O <=> Betaine + NADH + 2 H+ (R02565, EC 1.2.1.8). Catalysed by betaine-aldehyde dehydrogenase: betB (J2887_21165). Alternatively: Betaine aldehyde + NADP+ + H2O <=> Betaine + NADPH + 2 H+ (R02566, EC 1.2.1.8). Catalysed by betaine-aldehyde dehydrogenase: betB.

## Further reactions
- 5-Methyltetrahydrofolate <=> Tetrahydrofolate. 5-Methyltetrahydrofolate + L-Homocysteine <=> Tetrahydrofolate + L-Methionine (R00946, EC 2.1.1.13). Catalysed by 5-methyltetrahydrofolate--homocysteine methyltransferase: metH (J2887_10600).
- Dihydrofolate <=> Tetrahydrofolate. Tetrahydrofolate + NAD+ <=> Dihydrofolate + NADH + H+ (R00936, EC 1.5.1.3). Catalysed by dihydrofolate reductase: folA (J2887_16665); dihydromonapterin reductase / dihydrofolate reductase: folM (J2887_05765).
- Dihydrofolate <=> Tetrahydrofolate. Tetrahydrofolate + NADP+ <=> Dihydrofolate + NADPH + H+ (R00939, EC 1.5.1.3). Catalysed by dihydrofolate reductase: folA; dihydromonapterin reductase / dihydrofolate reductase: folM.
- 5,10-Methenyltetrahydrofolate => Tetrahydrofolate. 5'-Phosphoribosylglycinamide + 5,10-Methenyltetrahydrofolate + H2O <=> 5'-Phosphoribosyl-N-formylglycinamide + Tetrahydrofolate (R04326, EC 2.1.2.2). Catalysed by phosphoribosylglycinamide formyltransferase 1: purN (J2887_13040).
- 10-Formyltetrahydrofolate => Tetrahydrofolate. 10-Formyltetrahydrofolate + H2O <=> Formate + Tetrahydrofolate (R00944, EC 3.5.1.10). Catalysed by formyltetrahydrofolate deformylase: purU (J2887_12420).
- 10-Formyltetrahydrofolate <=> Tetrahydrofolate. 10-Formyltetrahydrofolate + 5'-Phosphoribosylglycinamide <=> Tetrahydrofolate + 5'-Phosphoribosyl-N-formylglycinamide (R04325, EC 2.1.2.2). Catalysed by phosphoribosylglycinamide formyltransferase 1: purN.
- 10-Formyltetrahydrofolate <=> Tetrahydrofolate. 10-Formyltetrahydrofolate + 1-(5'-Phosphoribosyl)-5-amino-4-imidazolecarboxamide <=> Tetrahydrofolate + 1-(5'-Phosphoribosyl)-5-formamido-4-imidazolecarboxamide (R04560, EC 2.1.2.3). Catalysed by phosphoribosylaminoimidazolecarboxamide formyltransferase / IMP cyclohydrolase: purH (J2887_02725).
- Folate => Tetrahydrofolate. Tetrahydrofolate + 2 NAD+ <=> Folate + 2 NADH + 2 H+ (R00937, EC 1.5.1.3). Catalysed by dihydrofolate reductase: folA.
- Folate => Tetrahydrofolate. Tetrahydrofolate + 2 NADP+ <=> Folate + 2 NADPH + 2 H+ (R00940, EC 1.5.1.3). Catalysed by dihydrofolate reductase: folA.
- Folate <=> Dihydrofolate. Dihydrofolate + NAD+ <=> Folate + NADH + H+ (R02235, EC 1.5.1.3). Catalysed by dihydrofolate reductase: folA.
- Folate <=> Dihydrofolate. Dihydrofolate + NADP+ <=> Folate + NADPH + H+ (R02236, EC 1.5.1.3). Catalysed by dihydrofolate reductase: folA.

## Other genes on the map
- gcvH (J2887_17330): glycine cleavage system H protein [K02437]

## Modules complete in this genome
- C1-unit interconversion, prokaryotes (M00140)
- Betaine biosynthesis, choline => betaine (M00555)
